Nicotinate and nicotinamide metabolism in an organism or community that the file does not name
Subsystem of SRR9206137.asm1 (Gibbons-Lab/2021_microbiome_course_data), a genome-scale metabolic model of an organism or community that the file does not name. It holds 3 reactions and 3 genes.
The model file names no subsystems; reactions are grouped by the subsystem or pathway that their identifiers have in BiGG, VMH, KEGG or MetaCyc, so a group may be only a fragment of its pathway.

1. L-aspartate oxidase (ASPO2), EC 1.4.1.21
   L-Aspartate + NAD+ => 2 H+ + Iminoaspartate + NADH  (cytosol)
   Genes: k141_145_41 or k141_47_73

2. L-aspartate oxidase (ASPO2y), EC 1.4.1.21
   L-Aspartate + NADP+ => 2 H+ + Iminoaspartate + NADPH  (cytosol)
   Genes: k141_145_41 or k141_47_73

3. NAPRTase (rev) (NAPRT), EC 2.4.2.11
   H+ + Nicotinate + 5-Phospho-alpha-D-ribose 1-diphosphate <=> Nicotinate D-ribonucleotide + Diphosphate  (cytosol)
   Genes: k141_87_13

Genes: k141_145_41, k141_47_73, k141_87_13